Path2Models BMID000000140457: alpha-Linolenic acid metabolism
Organism: Clavibacter michiganensis subsp. sepedonicus (strain ATCC 33113 / JCM 9667)
6 reactions and 2 genes.
The model assigns no subsystems; reactions are grouped by the KEGG pathway of their KEGG reaction, so a group may be only a fragment of its pathway. Arrows are two-way because the pipeline did not curate directions.

reaction | equation | compartment | EC | gene rule | PMID
R07896 | FADH2 + OPC4-trans-2-enoyl-CoA <=> OPC4-CoA + FAD | intracellular | 1.3.3.6 | CMS_RS00355 | -
R07895 | CoA + OPC6-3-ketoacyl-CoA <=> acetyl-CoA(4-) + OPC4-CoA | intracellular | 2.3.1.16 | CMS_RS08190 | -
R07899 | CoA + OPC4-3-ketoacyl-CoA <=> acetyl-CoA(4-) + jasmonoyl-CoA | intracellular | 2.3.1.16 | CMS_RS08190 | -
R07891 | CoA + OPC8-3-ketoacyl-CoA <=> acetyl-CoA(4-) + OPC6-CoA | intracellular | 2.3.1.16 | CMS_RS08190 | -
R07892 | FADH2 + OPC6-trans-2-enoyl-CoA <=> OPC6-CoA + FAD | intracellular | 1.3.3.6 | CMS_RS00355 | -
R07888 | FADH2 + OPC8-trans-2-enoyl-CoA <=> OPC8-CoA + FAD | intracellular | 1.3.3.6 | CMS_RS00355 | -